A KEGG organism pathway
Organism: Corynebacterium choanae (Prokaryotes > Bacteria > Actinomycetota > Corynebacterium)
Projected from a reference pathway through KEGG orthologs, so not all of it need apply to this organism.

## Reaction sequence 1
Step 1: Pyruvate => (S)-2-Acetolactate. (S)-2-Acetolactate + CO2 <=> 2 Pyruvate (R00226, EC 2.2.1.6). Catalysed by acetolactate synthase I/II/III large subunit: ilvB (CCHOA_04870); acetolactate synthase I/III small subunit: ilvH (CCHOA_04875).
Step 2: (S)-2-Acetolactate <=> 3-Hydroxy-3-methyl-2-oxobutanoic acid (R05071, EC 1.1.1.86). Catalysed by ketol-acid reductoisomerase: ilvC (CCHOA_04880).
Step 3: 3-Hydroxy-3-methyl-2-oxobutanoic acid => (R)-2,3-Dihydroxy-3-methylbutanoate. (R)-2,3-Dihydroxy-3-methylbutanoate + NADP+ <=> 3-Hydroxy-3-methyl-2-oxobutanoic acid + NADPH + H+ (R04440, EC 1.1.1.86). Catalysed by ketol-acid reductoisomerase: ilvC.
  Alternative to steps 2-3: (S)-2-Acetolactate => (R)-2,3-Dihydroxy-3-methylbutanoate. (R)-2,3-Dihydroxy-3-methylbutanoate + NADP+ <=> (S)-2-Acetolactate + NADPH + H+ (R04439, EC 1.1.1.86). Catalysed by ketol-acid reductoisomerase: ilvC.
Step 4: (R)-2,3-Dihydroxy-3-methylbutanoate => 3-Methyl-2-oxobutanoic acid. (R)-2,3-Dihydroxy-3-methylbutanoate <=> 3-Methyl-2-oxobutanoic acid + H2O (R04441, EC 4.2.1.9). Catalysed by dihydroxy-acid dehydratase: ilvD (CCHOA_04850).
Step 5: 3-Methyl-2-oxobutanoic acid <=> L-Valine. L-Valine + 2-Oxoglutarate <=> 3-Methyl-2-oxobutanoic acid + L-Glutamate (R01214, EC 2.6.1.42). Catalysed by branched-chain amino acid aminotransferase: ilvE (CCHOA_07970).
Step 6: New starting compound: 2-Oxobutanoate => (S)-2-Aceto-2-hydroxybutanoate. Pyruvate + 2-Oxobutanoate <=> (S)-2-Aceto-2-hydroxybutanoate + CO2 (R08648, EC 2.2.1.6). Catalysed by acetolactate synthase I/II/III large subunit: ilvB; acetolactate synthase I/III small subunit: ilvH.
Step 7: (S)-2-Aceto-2-hydroxybutanoate <=> (R)-3-Hydroxy-3-methyl-2-oxopentanoate (R05069, EC 1.1.1.86). Catalysed by ketol-acid reductoisomerase: ilvC.
Step 8: (R)-3-Hydroxy-3-methyl-2-oxopentanoate => (R)-2,3-Dihydroxy-3-methylpentanoate. (R)-2,3-Dihydroxy-3-methylpentanoate + NADP+ <=> (R)-3-Hydroxy-3-methyl-2-oxopentanoate + NADPH + H+ (R05068, EC 1.1.1.86). Catalysed by ketol-acid reductoisomerase: ilvC.
Step 9: (R)-2,3-Dihydroxy-3-methylpentanoate => (S)-3-Methyl-2-oxopentanoic acid. (R)-2,3-Dihydroxy-3-methylpentanoate <=> (S)-3-Methyl-2-oxopentanoic acid + H2O (R05070, EC 4.2.1.9). Catalysed by dihydroxy-acid dehydratase: ilvD.
Step 10: (S)-3-Methyl-2-oxopentanoic acid <=> L-Isoleucine. L-Isoleucine + 2-Oxoglutarate <=> (S)-3-Methyl-2-oxopentanoic acid + L-Glutamate (R02199, EC 2.6.1.42). Catalysed by branched-chain amino acid aminotransferase: ilvE.

## Reaction sequence 2
Step 1: Oxaloacetate + Acetyl-CoA => Citrate. Citrate + CoA <=> Acetyl-CoA + H2O + Oxaloacetate (R00351, EC 2.3.3.1). Catalysed by citrate synthase: gltA2 (CCHOA_03110).
Step 2: Citrate => Isocitrate. Citrate <=> cis-Aconitate + H2O (R01325, EC 4.2.1.3). Catalysed by aconitate hydratase A / 2-methylisocitrate dehydratase: acn (CCHOA_06030). Then: Isocitrate <=> cis-Aconitate + H2O (R01900, EC 4.2.1.3). Catalysed by aconitate hydratase A / 2-methylisocitrate dehydratase: acn. Alternatively: Citrate <=> Isocitrate (R01324, EC 4.2.1.3). Catalysed by aconitate hydratase A / 2-methylisocitrate dehydratase: acn.
Step 3: Isocitrate => 2-Oxoglutarate. Isocitrate + NADP+ <=> Oxalosuccinate + NADPH + H+ (R01899, EC 1.1.1.42). Catalysed by isocitrate dehydrogenase: icd (CCHOA_09145). Then: Oxalosuccinate <=> 2-Oxoglutarate + CO2 (R00268, EC 1.1.1.42). Catalysed by isocitrate dehydrogenase: icd. Alternatively: Isocitrate + NADP+ <=> 2-Oxoglutarate + CO2 + NADPH + H+ (R00267, EC 1.1.1.42). Catalysed by isocitrate dehydrogenase: icd.

## Reaction sequence 3
Step 1: L-Glutamate => N-Acetyl-L-glutamate. Acetyl-CoA + L-Glutamate <=> CoA + N-Acetyl-L-glutamate (R00259, EC 2.3.1.1). Catalysed by glutamate N-acetyltransferase / amino-acid N-acetyltransferase: argJ (CCHOA_05315); N-acetylglutamate synthase: mshD1 (CCHOA_01340).
Step 2: N-Acetyl-L-glutamate => N-Acetyl-L-glutamate 5-phosphate. ATP + N-Acetyl-L-glutamate <=> ADP + N-Acetyl-L-glutamate 5-phosphate (R02649, EC 2.7.2.8). Catalysed by acetylglutamate kinase: argB (CCHOA_05320).
Step 3: N-Acetyl-L-glutamate 5-phosphate => N-Acetyl-L-glutamate 5-semialdehyde. N-Acetyl-L-glutamate 5-semialdehyde + Orthophosphate + NADP+ <=> N-Acetyl-L-glutamate 5-phosphate + NADPH + H+ (R03443, EC 1.2.1.38). Catalysed by N-acetyl-gamma-glutamyl-phosphate reductase: argC (CCHOA_05310).
Step 4: N-Acetyl-L-glutamate 5-semialdehyde => N-Acetylornithine. N-Acetylornithine + 2-Oxoglutarate <=> N-Acetyl-L-glutamate 5-semialdehyde + L-Glutamate (R02283, EC 2.6.1.11). Catalysed by acetylornithine/N-succinyldiaminopimelate aminotransferase: argD (CCHOA_05325).
Step 5: N-Acetylornithine => L-Ornithine. N-Acetylornithine + L-Glutamate <=> L-Ornithine + N-Acetyl-L-glutamate (R02282, EC 2.3.1.35). Catalysed by glutamate N-acetyltransferase / amino-acid N-acetyltransferase: argJ.

## Reaction sequence 4
Step 1: 3-Methyl-2-oxobutanoic acid + Acetyl-CoA => alpha-Isopropylmalate. alpha-Isopropylmalate + CoA <=> Acetyl-CoA + 3-Methyl-2-oxobutanoic acid + H2O (R01213, EC 2.3.3.13). Catalysed by 2-isopropylmalate synthase: leuA (CCHOA_11110).
Step 2: alpha-Isopropylmalate => (2R,3S)-3-Isopropylmalate. alpha-Isopropylmalate <=> 2-Isopropylmaleate + H2O (R03968, EC 4.2.1.33). Catalysed by 3-isopropylmalate/(R)-2-methylmalate dehydratase large subunit: leuC (CCHOA_04985); 3-isopropylmalate/(R)-2-methylmalate dehydratase small subunit: leuD (CCHOA_04990). Then: (2R,3S)-3-Isopropylmalate <=> 2-Isopropylmaleate + H2O (R04001, EC 4.2.1.33). Catalysed by 3-isopropylmalate/(R)-2-methylmalate dehydratase large subunit: leuC; 3-isopropylmalate/(R)-2-methylmalate dehydratase small subunit: leuD.
Step 3: (2R,3S)-3-Isopropylmalate => 4-Methyl-2-oxopentanoate. (2R,3S)-3-Isopropylmalate + NAD+ <=> (2S)-2-Isopropyl-3-oxosuccinate + NADH + H+ (R04426, EC 1.1.1.85). Catalysed by 3-isopropylmalate dehydrogenase: leuB (CCHOA_04920). Then: 4-Methyl-2-oxopentanoate + CO2 <=> (2S)-2-Isopropyl-3-oxosuccinate (R01652). Non-enzymatic.

## Reaction sequence 5 (genes listed for only part of it)
Step 1: Pyruvate => (R)-2-Methylmalate. Reaction R07399. No gene is listed for this step.
Step 2: (R)-2-Methylmalate => 2-Methylmaleate. (R)-2-Methylmalate <=> 2-Methylmaleate + H2O (R03896, EC 4.2.1.35). Catalysed by 3-isopropylmalate/(R)-2-methylmalate dehydratase large subunit: leuC; 3-isopropylmalate/(R)-2-methylmalate dehydratase small subunit: leuD.
Step 3: 2-Methylmaleate => D-erythro-3-Methylmalate. 2-Methylmaleate + H2O <=> D-erythro-3-Methylmalate (R03898, EC 4.2.1.35). Catalysed by 3-isopropylmalate/(R)-2-methylmalate dehydratase large subunit: leuC; 3-isopropylmalate/(R)-2-methylmalate dehydratase small subunit: leuD.
Step 4: D-erythro-3-Methylmalate => 2-Oxobutanoate. 2-Oxobutanoate + CO2 + NADH + H+ <=> D-erythro-3-Methylmalate + NAD+ (R00994, EC 1.1.1.85). Catalysed by 3-isopropylmalate dehydrogenase: leuB.

## Further reactions
  L-Aspartate => 4-Phospho-L-aspartate. ATP + L-Aspartate <=> ADP + 4-Phospho-L-aspartate (R00480, EC 2.7.2.4). Catalysed by aspartate kinase: lysC (CCHOA_11080).
  4-Phospho-L-aspartate => L-Aspartate 4-semialdehyde. L-Aspartate 4-semialdehyde + Orthophosphate + NADP+ <=> 4-Phospho-L-aspartate + NADPH + H+ (R02291, EC 1.2.1.11). Catalysed by aspartate-semialdehyde dehydrogenase: asd (CCHOA_11070).
  2-Oxoglutarate <=> L-Glutamate. L-Alanine + 2-Oxoglutarate <=> Pyruvate + L-Glutamate (R00258, EC 2.6.1.2). Catalysed by alanine-synthesizing transaminase: alaA (CCHOA_00970).
  2-Oxoglutarate => Succinyl-CoA. 2-Oxoglutarate + CoA + NAD+ <=> Succinyl-CoA + CO2 + NADH + H+ (R08549, EC 1.2.1.105). Catalysed by dihydrolipoyl dehydrogenase: lpd (CCHOA_10720); multifunctional 2-oxoglutarate metabolism enzyme: odhA (CCHOA_04315).
  2-Oxoadipate => Glutaryl-CoA. 2-Oxoadipate + CoA + NAD+ <=> Glutaryl-CoA + CO2 + NADH + H+ (R01933, EC 1.2.1.-). Catalysed by dihydrolipoyl dehydrogenase: lpd.
  Pyruvate => Acetyl-CoA. Pyruvate + CoA + NAD+ <=> Acetyl-CoA + CO2 + NADH + H+ (R00209, EC 1.2.1.104). Catalysed by pyruvate dehydrogenase E1 component: aceE (CCHOA_08145); dihydrolipoyl dehydrogenase: lpd; pyruvate dehydrogenase E2 component (dihydrolipoyllysine-residue acetyltransferase): aceF (CCHOA_07990).
  (S)-2-Acetolactate => (R)-Acetoin. (S)-2-Acetolactate <=> (R)-Acetoin + CO2 (R02948, EC 4.1.1.5). Catalysed by acetolactate decarboxylase: alsD (CCHOA_04250).
  3-Methyl-2-oxobutanoic acid => 2-Methylpropanoyl-CoA. 3-Methyl-2-oxobutanoic acid + CoA + NAD+ <=> 2-Methylpropanoyl-CoA + CO2 + NADH + H+ (R01210, EC 1.2.1.25). Catalysed by dihydrolipoyl dehydrogenase: lpd.
  2-Oxobutanoate <=> (S)-2-Aminobutanoate. (S)-2-Aminobutanoate + 2-Oxoglutarate <=> 2-Oxobutanoate + L-Glutamate (R10991, EC 2.6.1.42). Catalysed by branched-chain amino acid aminotransferase: ilvE.
  (S)-3-Methyl-2-oxopentanoic acid => (S)-2-Methylbutanoyl-CoA. (S)-3-Methyl-2-oxopentanoic acid + CoA + NAD+ <=> (S)-2-Methylbutanoyl-CoA + CO2 + NADH + H+ (R03171, EC 1.2.1.25). Catalysed by dihydrolipoyl dehydrogenase: lpd.
  alpha-Isopropylmalate => (2R,3S)-3-Isopropylmalate. (2R,3S)-3-Isopropylmalate <=> alpha-Isopropylmalate (R10170, EC 4.2.1.33). Catalysed by 3-isopropylmalate/(R)-2-methylmalate dehydratase large subunit: leuC; 3-isopropylmalate/(R)-2-methylmalate dehydratase small subunit: leuD.
  (2R,3S)-3-Isopropylmalate => 4-Methyl-2-oxopentanoate. (2R,3S)-3-Isopropylmalate + NAD+ <=> 4-Methyl-2-oxopentanoate + CO2 + NADH + H+ (R10052, EC 1.1.1.85). Catalysed by 3-isopropylmalate dehydrogenase: leuB.
  4-Methyl-2-oxopentanoate <=> L-Leucine. L-Leucine + 2-Oxoglutarate <=> 4-Methyl-2-oxopentanoate + L-Glutamate (R01090, EC 2.6.1.42). Catalysed by branched-chain amino acid aminotransferase: ilvE.
  4-Methyl-2-oxopentanoate => 3-Methylbutanoyl-CoA. 4-Methyl-2-oxopentanoate + CoA + NAD+ <=> 3-Methylbutanoyl-CoA + CO2 + NADH + H+ (R01651, EC 1.2.1.25). Catalysed by dihydrolipoyl dehydrogenase: lpd.
  2-(2'-Methylthio)ethylmalic acid <=> 3-(2'-Methylthio)ethylmalic acid (R08620, EC 4.2.1.170). Catalysed by 3-isopropylmalate/(R)-2-methylmalate dehydratase large subunit: leuC.
  Links 2-Oxo-5-methylthiopentanoic acid and Homomethionine. 2-Oxo-5-methylthiopentanoic acid + L-Amino acid <=> Homomethionine + 2-Oxo acid (R08622, EC 2.6.1.-). Catalysed by branched-chain amino acid aminotransferase: ilvE.
  2-(3'-Methylthio)propylmalic acid <=> 3-(3'-Methylthio)propylmalic acid (R08624, EC 4.2.1.170). Catalysed by 3-isopropylmalate/(R)-2-methylmalate dehydratase large subunit: leuC.
  Links 2-Oxo-6-methylthiohexanoic acid and Dihomomethionine. 2-Oxo-6-methylthiohexanoic acid + L-Amino acid <=> Dihomomethionine + 2-Oxo acid (R08626, EC 2.6.1.-). Catalysed by branched-chain amino acid aminotransferase: ilvE.
  2-(4'-Methylthio)butylmalic acid <=> 3-(4'-Methylthio)butylmalic acid (R08628, EC 4.2.1.170). Catalysed by 3-isopropylmalate/(R)-2-methylmalate dehydratase large subunit: leuC.
  2-(5'-Methylthio)pentylmalic acid <=> 3-(5'-Methylthio)pentylmalic acid (R08634, EC 4.2.1.170). Catalysed by 3-isopropylmalate/(R)-2-methylmalate dehydratase large subunit: leuC.
  2-(6'-Methylthio)hexylmalic acid <=> 3-(6'-Methylthio)hexylmalic acid (R08641, EC 4.2.1.170). Catalysed by 3-isopropylmalate/(R)-2-methylmalate dehydratase large subunit: leuC.
  2-(7'-Methylthio)heptylmalic acid <=> 3-(7'-Methylthio)heptylmalic acid (R08645, EC 4.2.1.170). Catalysed by 3-isopropylmalate/(R)-2-methylmalate dehydratase large subunit: leuC.

This pathway is 2-Oxocarboxylic acid metabolism - Corynebacterium choanae.
KEGG pathway ccho01210
Class: Pathway map

## Modules complete in this genome
  Valine/isoleucine biosynthesis, pyruvate => valine / 2-oxobutanoate => isoleucine (M00019)
  Ornithine biosynthesis, glutamate => ornithine (M00028)
  Citrate cycle, first carbon oxidation, oxaloacetate => 2-oxoglutarate (M00010)
  Citrate cycle, second carbon oxidation, 2-oxoglutarate => oxaloacetate (M00011)
  Leucine biosynthesis, 2-oxoisovalerate => 2-oxoisocaproate (M00432)
  Pyruvate oxidation, pyruvate => acetyl-CoA (M00307)
